Achromobacter xylosoxidans NJ7201_G1323 (cristalzucsd/Achromobacter_xylosoxidans): Purine and Pyrimidine Biosynthesis
Organism: Achromobacter xylosoxidans
27 reactions and 21 genes.
The model file names no subsystems; reactions are grouped by the subsystem or pathway that their identifiers have in BiGG, VMH, KEGG or MetaCyc, so a group may be only a fragment of its pathway.

- (S)-Dihydroorotate + H2O <=> H+ + N-Carbamoyl-L-aspartate in the cytoplasm. Dihydroorotase (EC 3.5.2.3), encoded by fig|85698.285.peg.5378.
- H+ + Orotidine 5'-phosphate => UMP + CO2 in the cytoplasm. Orotidine-5'-phosphate decarboxylase (EC 4.1.1.23), encoded by fig|85698.285.peg.806.
- Orotidine 5'-phosphate + Diphosphate <=> 5-Phospho-alpha-D-ribose 1-diphosphate + Orotate in the cytoplasm. Orotate phosphoribosyltransferase (EC 2.4.2.10), encoded by fig|85698.285.peg.296.
- L-Glutamine + H2O + 5-Phospho-alpha-D-ribose 1-diphosphate => Diphosphate + L-Glutamate + 5-Phospho-beta-D-ribosylamine in the cytoplasm. Glutamine phosphoribosyldiphosphate amidotransferase (EC 2.4.2.14), encoded by fig|85698.285.peg.2253 or fig|85698.285.peg.2253.
- ATP + Glycine + 5-Phospho-beta-D-ribosylamine <=> H+ + ADP + Phosphate + N1-(5-Phospho-D-ribosyl)glycinamide in the cytoplasm. Phosphoribosylglycinamide synthase (EC 6.3.4.13), encoded by fig|85698.285.peg.1603.
- ATP + Formate + N1-(5-Phospho-D-ribosyl)glycinamide => H+ + ADP + Phosphate + N2-Formyl-N1-(5-phospho-D-ribosyl)glycinamide in the cytoplasm. GAR transformylase-T (EC 2.1.2.-), encoded by fig|85698.285.peg.332.
- ATP + L-Glutamine + H2O + N2-Formyl-N1-(5-phospho-D-ribosyl)glycinamide => 2-(Formamido)-N1-(5-phospho-D-ribosyl)acetamidine + H+ + ADP + Phosphate + L-Glutamate in the cytoplasm. Phosphoribosylformylglycinamidine synthase (EC 6.3.5.3), encoded by fig|85698.285.peg.3415 or fig|85698.285.peg.3415.
- 2-(Formamido)-N1-(5-phospho-D-ribosyl)acetamidine + ATP => 2 H+ + ADP + 5-amino-1-(5-phospho-D-ribosyl)imidazole + Phosphate in the cytoplasm. Phosphoribosylaminoimidazole synthase (EC 6.3.3.1), encoded by fig|85698.285.peg.5175.
- 5-amino-1-(5-phospho-D-ribosyl)imidazole + ATP + Bicarbonate => H+ + ADP + Phosphate + 5-phosphoribosyl-5-carboxyaminoimidazole in the cytoplasm. Phosphoribosylaminoimidazole carboxylase (EC 6.3.4.18), encoded by fig|85698.285.peg.1325.
- 5-amino-1-(5-phospho-D-ribosyl)imidazole-4-carboxylate <=> 5-phosphoribosyl-5-carboxyaminoimidazole in the cytoplasm. Phosphoribosylaminoimidazole carboxylase (mutase rxn) (EC 5.4.99.18), encoded by fig|85698.285.peg.1324.
- 10-Formyltetrahydrofolate + N1-(5-Phospho-D-ribosyl)glycinamide <=> H+ + 5,6,7,8-Tetrahydrofolate + N2-Formyl-N1-(5-phospho-D-ribosyl)glycinamide in the cytoplasm. Phosphoribosylglycinamide formyltransferase (EC 2.1.2.2), encoded by fig|85698.285.peg.3618.
- 10-Formyltetrahydrofolate + 5-Amino-1-(5-Phospho-D-ribosyl)imidazole-4-carboxamide <=> 5,6,7,8-Tetrahydrofolate + 5-Formamido-1-(5-phospho-D-ribosyl)imidazole-4-carboxamide in the cytoplasm. Phosphoribosylaminoimidazolecarboxamide formyltransferase (EC 2.1.2.3), encoded by fig|85698.285.peg.5090.
- IMP + H2O <=> 5-Formamido-1-(5-phospho-D-ribosyl)imidazole-4-carboxamide in the cytoplasm. IMP cyclohydrolase (EC 2.1.2.3, 3.5.4.10), encoded by fig|85698.285.peg.5090.
- (S)-Dihydroorotate + Ubiquinone-8 => Ubiquinol-8 + Orotate in the cytoplasm. Dihydoorotic acid dehydrogenase (quinone8), encoded by fig|85698.285.peg.5062.
- ATP + UTP + L-Glutamine + H2O => 2 H+ + CTP + ADP + Phosphate + L-Glutamate in the cytoplasm. CTP synthase (glutamine) (EC 6.3.4.2), encoded by fig|85698.285.peg.4692.
- L-Aspartate + Carbamoyl phosphate => H+ + Phosphate + N-Carbamoyl-L-aspartate in the cytoplasm. Aspartate carbamoyltransferase (EC 2.1.3.2), encoded by fig|85698.285.peg.4470.
- L-Aspartate + 5-amino-1-(5-phospho-D-ribosyl)imidazole-4-carboxylate + ATP => H+ + ADP + Phosphate + (S)-2-[5-Amino-1-(5-phospho-D-ribosyl)imidazole-4-carboxamido]succinate in the cytoplasm. Phosphoribosylaminoimidazolesuccinocarboxamide synthase (EC 6.3.2.6), encoded by fig|85698.285.peg.1321.
- (S)-2-[5-Amino-1-(5-phospho-D-ribosyl)imidazole-4-carboxamido]succinate <=> 5-Amino-1-(5-Phospho-D-ribosyl)imidazole-4-carboxamide + Fumarate in the cytoplasm. Adenylosuccinate lyase (EC 4.3.2.2), encoded by fig|85698.285.peg.4404.
- N6-(1,2-Dicarboxyethyl)-AMP <=> Fumarate + AMP in the cytoplasm. Adenylsuccinate lyase (EC 4.3.2.2), encoded by fig|85698.285.peg.4404.
- (S)-Dihydroorotate + Fumarate => Orotate + Succinate in the cytoplasm. Fumarate dependent DHORD (EC 1.3.98.1), no gene assigned.
- GMP-N-?-(N-?-acetyl lysine methyl ester) 5'-phosphoramidate + H2O => N-?-acetyl lysine methyl ester + GMP in the cytoplasm. Purine Nucleoside Phorphoramidase, encoded by fig|85698.285.peg.5965.
- 2 H+ + GMP + NADPH => IMP + Ammonium + NADP+ in the cytoplasm. GMP reductase (EC 1.7.1.7), encoded by fig|85698.285.peg.2353.
- IMP + NAD+ + H2O => H+ + Xanthosine 5'-phosphate + NADH in the cytoplasm. IMP dehydrogenase (EC 1.1.1.205), encoded by fig|85698.285.peg.2353.
- ATP + L-Glutamine + Xanthosine 5'-phosphate + H2O => 2 H+ + Diphosphate + L-Glutamate + GMP + AMP in the cytoplasm. GMP synthase (EC 6.3.5.2), encoded by fig|85698.285.peg.2354.
- Ammonium + ATP + Xanthosine 5'-phosphate => 2 H+ + Diphosphate + GMP + AMP in the cytoplasm. GMP synthase (EC 6.3.5.2), encoded by fig|85698.285.peg.2354.
- L-Aspartate + IMP + GTP => 2 H+ + Phosphate + GDP + N6-(1,2-Dicarboxyethyl)-AMP in the cytoplasm. Adenylosuccinate synthase (EC 6.3.4.4), encoded by fig|85698.285.peg.1681.
- (S)-Dihydroorotate + Menaquinone 8 => Menaquinol 8 + Orotate in the cytoplasm. Dihydroorotic acid (menaquinone-8), no gene assigned.